The Consensus Genome-Scale Metabolic Model of Yeast (hongzhonglu/digital_cell_course): Glyoxylate and dicarboxylate metabolism
Organism: Saccharomyces cerevisiae S288C
7 reactions and 3 genes.

- 2 hydrogen peroxide -> 2 H2O + oxygen in the cytoplasm. catalase (EC 1.11.1.6), encoded by CTT1. PMID 3536508. KEGG ID curated (PR #220)
- formate + NAD -> CO2 + NADH in the cytoplasm. formate dehydrogenase (EC 1.2.1.2), encoded by FDH1.
- H2O + 2-phosphoglycolate -> phosphate + glycolate in the cytoplasm. 2-phosphoglycolate phosphohydrolase (EC 3.1.3.18), no gene assigned. added after the Biolog update (PR #149); rhea:14369;2-phosphoglycolate_P Source
- NAD + glycolate <-> glyoxylate + H+ + NADH in the cytoplasm. Glycolate:NAD+ oxidoreductase (EC 1.1.1.26), encoded by GOR1. added after new annotation (PR #142)
- 3-oxalomalate(3-) <-> glyoxylate + oxaloacetate in the cytoplasm. 3-oxalomalate glyoxylate-lyase (oxaloacetate-forming) (EC 4.1.3.13), no gene assigned. added after the Biolog update (PR #149); rhea:22032;3-oxalomalate(3-)_C Source
- CoA + H+ + 2-hydroxyglutarate <-> glyoxylate + H2O + propionyl-CoA in the cytoplasm. seed:rxn00681, no gene assigned. metabolites observed in metabolomics data (PR #156) | model.S(400,3932) curated (PR #222) | model.S(601,3932) curated (PR #222) | model.S(610,3932) curated (PR #222)
- glyoxylate + H2O + propionyl-CoA -> CoA + H+ + (2R,3S)-3-methylmalate in the cytoplasm. malate/beta-methylmalate synthase (EC 2.3.3.-), no gene assigned. metabolites observed in metabolomics data (PR #156)

Genes: CTT1, FDH1, GOR1